Organism: Homo sapiens
Category: Metabolite Pathway / Metabolic

Description
A triglyceride (TG, triacylglycerol, TAG, or triacylglyceride) is an ester derived from glycerol and three fatty acids. Triglycerides are the main constituents of body fat in humans and other animals, as well as vegetable fat. They are also present in the blood to enable the bidirectional transference of adipose fat and blood glucose from the liver, and are a major component of human skin oils. (Wikipedia) De novo biosynthesis of triglycerides is also known as the phosphatidic acid pathway, and it is mainly associated with the liver and adipose tissue. All membrane-localized enzymes are coloured dark green in the image. First, dihydroxyacetone phosphate (or glycerone phosphate) from glycolysis is used by the cytosolic enzyme glycerol-3-phosphate dehydrogenase [NAD(+)] to synthesize sn-glycerol 3-phosphate. Second, the mitochondrial outer membrane enzyme glycerol-3-phosphate acyltransferase esterifies an acyl-group to the sn-1 position of sn-glycerol 3-phosphate to form 1-acyl-sn-glycerol 3-phosphate (lysophosphatidic acid or LPA). The next three steps are localized to the endoplasmic reticulum membrane. The enzyme 1-acyl-sn-glycerol-3-phosphate acyltransferase converts LPA into phosphatidic acid (1,2-diacyl-sn-glycerol 3-phosphate) by esterifying an acyl-group to the sn-2 position of the glycerol backbone. Next, magnesium-dependent phosphatidate phosphatase catalyzes the conversion of phosphatidic acid into diacylglycerol. Last, the enzyme diacylglycerol O-acyltransferase synthesizes triacylglycerol from diacylglycerol and a fatty acyl-CoA.

Steps
1. NADH + Dihydroxyacetone phosphate + Hydrogen Ion => NAD + Glycerol 3-phosphate; catalyst: Glycerol-3-phosphate dehydrogenase [NAD(+)], cytoplasmic (GPD1)
2. Linoleoyl-CoA + Glycerol 3-phosphate => Coenzyme A + LPA(18:2(9Z,12Z)/0:0); catalyst: Glycerol-3-phosphate acyltransferase 1, mitochondrial (GPAM)
3. Tetracosanoyl-CoA + LPA(18:2(9Z,12Z)/0:0) => Coenzyme A + PA(18:2(9Z,12Z)/24:0); catalyst: 1-acyl-sn-glycerol-3-phosphate acyltransferase alpha (AGPAT1)
4. Water + PA(18:2(9Z,12Z)/24:0) => DG(18:2(9Z,12Z)/24:0/0:0) + Phosphate; catalyst: Phosphatidate phosphatase LPIN1 (LPIN1)
5. Arachidonyl-CoA + DG(18:2(9Z,12Z)/24:0/0:0) => Coenzyme A + TG(18:2(9Z,12Z)/24:0/20:4(5Z,8Z,11Z,14Z)); catalyst: Diacylglycerol O-acyltransferase 1 (DGAT1)

Linked pathways
Glycolysis via Dihydroxyacetone phosphate

Proteins
Glycerol-3-phosphate acyltransferase 1, mitochondrial (GPAM, Q9HCL2); Glycerol-3-phosphate dehydrogenase [NAD(+)], cytoplasmic (GPD1, P21695); 1-acyl-sn-glycerol-3-phosphate acyltransferase alpha (AGPAT1, Q99943); Diacylglycerol O-acyltransferase 1 (DGAT1, O75907); Phosphatidate phosphatase LPIN1 (LPIN1, Q14693)

Metabolites
Arachidonyl-CoA; Coenzyme A; DG(18:2(9Z,12Z)/24:0/0:0); Dihydroxyacetone phosphate; Glycerol 3-phosphate; Hydrogen Ion; LPA(18:2(9Z,12Z)/0:0); Linoleoyl-CoA; NAD; NADH; PA(18:2(9Z,12Z)/24:0); Phosphate; TG(18:2(9Z,12Z)/24:0/20:4(5Z,8Z,11Z,14Z)); Tetracosanoyl-CoA; Water

References
PMID 18238778, PMID 21873652, PMID 16214399, PMID 8944226, PMID 24549054, PMID 7772607, PMID 14702039, PMID 17974005

Pathway: De Novo Triacylglycerol Biosynthesis TG(18:2(9Z,12Z)/24:0/20:4(5Z,8Z,11Z,14Z)) (SMP0024192, PW025067)